Cardiolipin Biosynthesis CL(i-12:0/i-15:0/i-19:0/i-22:0) (SMP0052281, PW053189)

Organism: Homo sapiens
Category: Disease

Description:
Cardiolipin (CL) is an important component of the inner mitochondrial membrane where it constitutes about 20% of the total lipid composition. It is essential for the optimal function of numerous enzymes that are involved in mitochondrial energy metabolism. (Wikipedia) Cardiolipin biosynthesis occurs mainly in the mitochondria, but there also exists an alternative synthesis route for CDP-diacylglycerol that takes place in the endoplasmic reticulum. This second route may supplement this pathway. All membrane-localized enzymes are coloured dark green in the image. First, dihydroxyacetone phosphate (or glycerone phosphate) from glycolysis is used by the cytosolic enzyme glycerol-3-phosphate dehydrogenase [NAD(+)] to synthesize sn-glycerol 3-phosphate. Second, the mitochondrial outer membrane enzyme glycerol-3-phosphate acyltransferase esterifies an acyl-group to the sn-1 position of sn-glycerol 3-phosphate to form 1-acyl-sn-glycerol 3-phosphate (lysophosphatidic acid or LPA). Third, the enzyme 1-acyl-sn-glycerol-3-phosphate acyltransferase converts LPA into phosphatidic acid (PA or 1,2-diacyl-sn-glycerol 3-phosphate) by esterifying an acyl-group to the sn-2 position of the glycerol backbone. PA is then transferred to the inner mitochondrial membrane to continue cardiolipin synthesis. Fourth, magnesium-dependent phosphatidate cytidylyltransferase catalyzes the conversion of PA into CDP-diacylglycerol. Fifth, CDP-diacylglycerol--glycerol-3-phosphate 3-phosphatidyltransferase synthesizes phosphatidylglycerophosphate (PGP). Sixth, phosphatidylglycerophosphatase and protein-tyrosine phosphatase dephosphorylates PGP to form phosphatidylglycerol (PG). Last, cardiolipin synthase catalyzes the synthesis of cardiolipin by transferring a phosphatidyl group from a second CDP-diacylglycerol to PG. It requires a divalent metal cation cofactor. Newly synthesized cardiolipins undergo remodeling, a process carried out by the enzyme tafazzin. A mutated tafazzin gene disrupts this post-synthetic remodeling and causes Barth syndrome (BTHS), an X-linked human disease (PMID: 16973164). BTHS patients seem to lack acyl specificity and consequently, many potential cardiolipin species can exist (PMID: 16226238).

Proteins:
Phosphatidate cytidylyltransferase 2 (CDS2, O95674); Cardiolipin synthase (CRLS1, Q9UJA2); CDP-diacylglycerol--glycerol-3-phosphate 3-phosphatidyltransferase, mitochondrial (PGS1, Q32NB8); Glycerol-3-phosphate acyltransferase 1, mitochondrial (GPAM, Q9HCL2); Glycerol-3-phosphate dehydrogenase [NAD(+)], cytoplasmic (GPD1, P21695); Phosphatidylglycerophosphatase and protein-tyrosine phosphatase 1 (PTPMT1, Q8WUK0); 1-acyl-sn-glycerol-3-phosphate acyltransferase epsilon (AGPAT5, Q9NUQ2)

Metabolites:
CDP-DG(i-12:0/i-15:0); CDP-DG(i-19:0/i-22:0); CL(i-12:0/i-15:0/i-19:0/i-22:0); Coenzyme A; Cytidine monophosphate; Cytidine triphosphate; Dihydroxyacetone phosphate; Glycerol 3-phosphate; Hydrogen Ion; Isododecanoyl-CoA; Isopentadecanoyl-CoA; LPA(i-12:0/0:0); NAD; NADH; PA(i-12:0/i-15:0); PG(i-12:0/i-15:0); PGP(i-12:0/i-15:0); Phosphate; Pyrophosphate; Water

Reactions and transport:
1. NADH + Dihydroxyacetone phosphate + Hydrogen Ion => NAD + Glycerol 3-phosphate; enzyme: Glycerol-3-phosphate dehydrogenase [NAD(+)], cytoplasmic (GPD1)
2. Isododecanoyl-CoA + Glycerol 3-phosphate => Coenzyme A + LPA(i-12:0/0:0); enzyme: Glycerol-3-phosphate acyltransferase 1, mitochondrial (GPAM)
3. LPA(i-12:0/0:0) + Isopentadecanoyl-CoA => Coenzyme A + PA(i-12:0/i-15:0); enzyme: 1-acyl-sn-glycerol-3-phosphate acyltransferase epsilon (AGPAT5)
4. Cytidine triphosphate + PA(i-12:0/i-15:0) => Pyrophosphate + CDP-DG(i-12:0/i-15:0); enzyme: Phosphatidate cytidylyltransferase 2 (CDS2); EC 2.7.7.41
5. Glycerol 3-phosphate + CDP-DG(i-12:0/i-15:0) => PGP(i-12:0/i-15:0) + Cytidine monophosphate; enzyme: CDP-diacylglycerol--glycerol-3-phosphate 3-phosphatidyltransferase, mitochondrial (PGS1); EC 2.7.8.5
6. PGP(i-12:0/i-15:0) + Water => PG(i-12:0/i-15:0) + Phosphate; enzyme: Phosphatidylglycerophosphatase and protein-tyrosine phosphatase 1 (PTPMT1)
7. PG(i-12:0/i-15:0) + CDP-DG(i-19:0/i-22:0) => Cytidine monophosphate + CL(i-12:0/i-15:0/i-19:0/i-22:0); enzyme: Cardiolipin synthase (CRLS1)

Linked pathways:
Glycolysis via Dihydroxyacetone phosphate

References:
PMID 16678169, PMID 21173190, PMID 22409430, PMID 18238778, PMID 16460752, PMID 24549054, PMID 7772607, PMID 14702039, PMID 17974005